Glycolysis / Gluconeogenesis in an organism or community that the file does not name
Subsystem of ModelinRefCondition_gam6p_c (bgoli/cbmpy-dev), a genome-scale metabolic model of an organism or community that the file does not name. It holds 22 reactions.
The model file names no subsystems; reactions are grouped by the subsystem or pathway that their identifiers have in BiGG, VMH, KEGG or MetaCyc, so a group may be only a fragment of its pathway.

1. Glucokinase
   ATP + D-Glucose -> ADP + H+ + D-Glucose 6-phosphate  (cytosol)

2. enolase, EC 4.2.1.11
   D-Glycerate 2-phosphate <-> H2O + Phosphoenolpyruvate  (cytosol)

3. pyruvate kinase, EC 2.7.1.40
   ADP + H+ + Phosphoenolpyruvate -> ATP + Pyruvate  (cytosol)

4. pyruvate dehydrogenase, EC 1.2.1, 1.2.1.51, 1.2.4.1
   NAD+ + CoA + Pyruvate -> NADH + CO2 + Acetyl-CoA  (cytosol)

5. phosphoenolpyruvate synthase, EC 2.7.9.2
   ATP + H2O + Pyruvate -> 2 H+ + Phosphate + AMP + Phosphoenolpyruvate  (cytosol)

6. Pyruvate-ferredoxin oxidoreductase, EC 1.2.7.1, 1.2.7.11
   CoA + Pyruvate + 2 Oxidized ferredoxin -> H+ + CO2 + Acetyl-CoA + 2 Reduced ferredoxin  (cytosol)

7. phosphoglycerate mutase, EC 5.4.2.1, 5.4.2.11, 5.4.2.12
   D-Glycerate 2-phosphate <-> 3-Phospho-D-glycerate  (cytosol)

8. phosphoglycerate kinase, EC 2.7.2.3
   ATP + 3-Phospho-D-glycerate <-> ADP + 3-Phospho-D-glyceroyl phosphate  (cytosol)

9. glyceraldehyde-3-phosphate dehydrogenase (NAD(P)+) (phosphorylating), EC 1.2.1.13, 1.2.1.59
   H+ + NADPH + 3-Phospho-D-glyceroyl phosphate -> NADP+ + Phosphate + Glyceraldehyde 3-phosphate  (cytosol)

10. triose-phosphate isomerase, EC 5.3.1.1
   Dihydroxyacetone phosphate <-> Glyceraldehyde 3-phosphate  (cytosol)

11. fructose-bisphosphate aldolase, EC 4.1.2.13
   D-Fructose 1,6-bisphosphate <-> Glyceraldehyde 3-phosphate + Dihydroxyacetone phosphate  (cytosol)

12. Diphosphoglyceromutase, EC 5.4.2.4
   3-Phospho-D-glyceroyl phosphate <-> H+ + 2,3-Disphospho-D-glycerate  (cytosol)

13. hexokinase (D-glucose_ATP), EC 2.7.1.1, 2.7.1.2
   ATP + D-Glucose -> ADP + D-Glucose 6-phosphate + H+  (cytosol)

14. Glucose-6-phosphate isomerase, EC 5.3.1.9
   D-Glucose 6-phosphate <-> D-Fructose 6-phosphate  (cytosol)

15. Phosphofructokinase, EC 2.7.1.11
   ATP + D-Fructose 6-phosphate -> ADP + H+ + D-Fructose 1,6-bisphosphate  (cytosol)

16. fructose-bisphosphatase, EC 3.1.3.11
   H2O + D-Fructose 1,6-bisphosphate -> Phosphate + D-Fructose 6-phosphate  (cytosol)

17. alcohol dehydrogenase (ethanol, NADP), EC 1.1.1.1, 1.1.1.184, 1.1.1.2
   NADP+ + Ethanol <-> H+ + NADPH + Acetaldehyde  (cytosol)

18. glycogen phosphorylase
   Phosphate + Glycogen -> D-Glucose 1-phosphate  (cytosol)

19. glucose-1-phosphate adenylyltransferase, EC 2.7.7.27
   ATP + H+ + D-Glucose 1-phosphate -> Diphosphate + ADPglucose  (cytosol)

20. glycogen synthase (ADPGlc), EC 2.4.1.21
   ADPglucose -> ADP + H+ + Glycogen  (cytosol)

21. 1,4-alpha-glucan branching enzyme (glycogen -> bglycogen), EC 2.4.1.18
   Glycogen -> branching glycogen  (cytosol)

22. glycogen phosphorylase, EC 2.4.1.1
   Phosphate + branching glycogen -> D-Glucose 1-phosphate  (cytosol)